AGORA2 Escherichia coli 2730350: Transport, periplasmatic (part 1 of 5)
Organism: Escherichia coli 2730350
1162 reactions.

1. 1,5-Diaminopentane diffusion extracellular to periplasm
   1,5-Diaminopentane [extracellular space] <-> 1,5-Diaminopentane [periplasm]

2. Lysine/Cadaverine antiporter, periplasmatic
   1,5-Diaminopentane [cytosol] + H+ [periplasm] + L-lysine [periplasm] <-> 1,5-Diaminopentane [periplasm] + H+ [cytosol] + L-lysine [cytosol]

3. L-lysine reversible transport via proton symport, periplasmatic
   H+ [periplasm] + L-lysine [periplasm] <-> H+ [cytosol] + L-lysine [cytosol]

4. L-lysine transport out via proton antiport (cytoplasm to extracellular), periplasmatic
   H+ [periplasm] + L-lysine [cytosol] -> H+ [cytosol] + L-lysine [periplasm]

5. L-lysine diffusion extracellular to periplasm
   L-lysine [extracellular space] <-> L-lysine [periplasm]

6. 1,5-Diaminopentane (cadaverine) export, periplasmatic
   1,5-Diaminopentane [cytosol] -> 1,5-Diaminopentane [periplasm]

7. 1-hydroxy S-ibuprofen-glucuronide diffusion extracellular to periplasm
   1-hydroxy S-ibuprofen-glucuronide [extracellular space] <-> 1-hydroxy S-ibuprofen-glucuronide [periplasm]

8. Glucuronate transport in via proton symport (in),1-hydroxy S-ibuprofen-glucuronide, periplasmatic
   1-hydroxy S-ibuprofen-glucuronide [periplasm] + H+ [periplasm] -> 1-hydroxy S-ibuprofen-glucuronide [cytosol] + H+ [cytosol]

9. beta-glucuronidase reaction product export,1-hydroxy S-ibuprofen, periplasmatic
   1-hydroxy S-ibuprofen [cytosol] -> 1-hydroxy S-ibuprofen [periplasm]

10. 1-hydroxy S-ibuprofen diffusion extracellular to periplasm
   1-hydroxy S-ibuprofen [extracellular space] <-> 1-hydroxy S-ibuprofen [periplasm]

11. 1-OH-midazolam-glucuronide diffusion extracellular to periplasm
   1-OH-midazolam-glucuronide [extracellular space] <-> 1-OH-midazolam-glucuronide [periplasm]

12. Glucuronate transport in via proton symport 1-OH-midazolam-glucuronide, periplasmatic
   1-OH-midazolam-glucuronide [periplasm] + H+ [periplasm] -> 1-OH-midazolam-glucuronide [cytosol] + H+ [cytosol]

13. beta-glucuronidase reaction product export 1-OH-midazolam, periplasmatic
   1-OH-midazolam [cytosol] -> 1-OH-midazolam [periplasm]

14. 1-OH-midazolam diffusion extracellular to periplasm
   1-OH-midazolam [extracellular space] <-> 1-OH-midazolam [periplasm]

15. 2-Dehydro-3-deoxy-D-gluconate diffusion extracellular to periplasm
   2-Dehydro-3-deoxy-D-gluconate [extracellular space] <-> 2-Dehydro-3-deoxy-D-gluconate [periplasm]

16. 2-dehydro-3-deoxy-D-gluconate transport via proton symport, reversible, periplasmatic
   2-Dehydro-3-deoxy-D-gluconate [periplasm] + H+ [periplasm] <-> 2-Dehydro-3-deoxy-D-gluconate [cytosol] + H+ [cytosol]

17. 2-Demethylmenaquinone 8 diffusion extracellular to periplasm
   2-Demethylmenaquinone 8 [extracellular space] <-> 2-Demethylmenaquinone 8 [periplasm]

18. 2-Demethylmenaquinone 8 uptake via ABC transporter, periplasmatic
   2-Demethylmenaquinone 8 [periplasm] + ATP [cytosol] + H2O [cytosol] -> 2-Demethylmenaquinone 8 [cytosol] + ADP [cytosol] + H+ [cytosol] + phosphate [cytosol]

19. 2-hydroxy-atorvastatin-acyl-glucuronide diffusion extracellular to periplasm
   2-hydroxy-atorvastatin-acyl-glucuronide [extracellular space] <-> 2-hydroxy-atorvastatin-acyl-glucuronide [periplasm]

20. Glucuronate transport in via proton symport 2-hydroxy-atorvastatin-acyl-glucuronide, periplasmatic
   2-hydroxy-atorvastatin-acyl-glucuronide [periplasm] + H+ [periplasm] -> 2-hydroxy-atorvastatin-acyl-glucuronide [cytosol] + H+ [cytosol]

21. beta-glucuronidase reaction product export 2-hydroxy-atorvastatin-acid / ortho-hydroxy-atorvastatin acid, periplasmatic
   2-hydroxy-atorvastatin-acid / ortho-hydroxy-atorvastatin acid [cytosol] -> 2-hydroxy-atorvastatin-acid / ortho-hydroxy-atorvastatin acid [periplasm]

22. 2-hydroxy-atorvastatin-acid / ortho-hydroxy-atorvastatin acid diffusion extracellular to periplasm
   2-hydroxy-atorvastatin-acid / ortho-hydroxy-atorvastatin acid [extracellular space] <-> 2-hydroxy-atorvastatin-acid / ortho-hydroxy-atorvastatin acid [periplasm]

23. 2-hydroxy-atorvastatin-lactone-glucuronide diffusion extracellular to periplasm
   2-hydroxy-atorvastatin-lactone-glucuronide [extracellular space] <-> 2-hydroxy-atorvastatin-lactone-glucuronide [periplasm]

24. Glucuronate transport in via proton symport 2-hydroxy-atorvastatin-lactone-glucuronide, periplasmatic
   2-hydroxy-atorvastatin-lactone-glucuronide [periplasm] + H+ [periplasm] -> 2-hydroxy-atorvastatin-lactone-glucuronide [cytosol] + H+ [cytosol]

25. beta-glucuronidase reaction product export 2-hydroxy-atorvastatin-lactone / ortho-hydroxy-atorvastatin lactone, periplasmatic
   2-hydroxy-atorvastatin-lactone / ortho-hydroxy-atorvastatin lactone [cytosol] -> 2-hydroxy-atorvastatin-lactone / ortho-hydroxy-atorvastatin lactone [periplasm]

26. 2-hydroxy-atorvastatin-lactone / ortho-hydroxy-atorvastatin lactone diffusion extracellular to periplasm
   2-hydroxy-atorvastatin-lactone / ortho-hydroxy-atorvastatin lactone [extracellular space] <-> 2-hydroxy-atorvastatin-lactone / ortho-hydroxy-atorvastatin lactone [periplasm]

27. 2-hydroxy S-ibuprofen-glucuronide diffusion extracellular to periplasm
   2-hydroxy S-ibuprofen-glucuronide [extracellular space] <-> 2-hydroxy S-ibuprofen-glucuronide [periplasm]

28. Glucuronate transport in via proton symport (in),2-hydroxy S-ibuprofen-glucuronide, periplasmatic
   2-hydroxy S-ibuprofen-glucuronide [periplasm] + H+ [periplasm] -> 2-hydroxy S-ibuprofen-glucuronide [cytosol] + H+ [cytosol]

29. beta-glucuronidase reaction product export,2-hydroxy-S-ibuprofen, periplasmatic
   2-hydroxy-S-ibuprofen [cytosol] -> 2-hydroxy-S-ibuprofen [periplasm]

30. 2-hydroxy-S-ibuprofen diffusion extracellular to periplasm
   2-hydroxy-S-ibuprofen [extracellular space] <-> 2-hydroxy-S-ibuprofen [periplasm]

31. 2-Hydroxyphenylacetate diffusion extracellular to periplasm
   2-Hydroxyphenylacetate [extracellular space] <-> 2-Hydroxyphenylacetate [periplasm]

32. 2-Hydroxyphenylacetate transport in via proton symport reversible, periplasmatic
   2-Hydroxyphenylacetate [periplasm] + H+ [periplasm] <-> 2-Hydroxyphenylacetate [cytosol] + H+ [cytosol]

33. 2-Oxobutanoate diffusion extracellular to periplasm
   2-Oxobutanoate [extracellular space] <-> 2-Oxobutanoate [periplasm]

34. 2-Oxobutanoate transport via proton symport, reversible, periplasmatic
   2-Oxobutanoate [periplasm] + H+ [periplasm] <-> 2-Oxobutanoate [cytosol] + H+ [cytosol]

35. 2-Hydroxy Carbamazepine Glucuronide diffusion extracellular to periplasm
   2-Hydroxy Carbamazepine Glucuronide [extracellular space] <-> 2-Hydroxy Carbamazepine Glucuronide [periplasm]

36. Glucuronate transport in via proton symport 2-Hydroxy Carbamazepine Glucuronide, periplasmatic
   2-Hydroxy Carbamazepine Glucuronide [periplasm] + H+ [periplasm] -> 2-Hydroxy Carbamazepine Glucuronide [cytosol] + H+ [cytosol]

37. beta-glucuronidase reaction product export 2-Hydroxycarbamazepine, periplasmatic
   2-Hydroxycarbamazepine [cytosol] -> 2-Hydroxycarbamazepine [periplasm]

38. 2-Hydroxycarbamazepine diffusion extracellular to periplasm
   2-Hydroxycarbamazepine [extracellular space] <-> 2-Hydroxycarbamazepine [periplasm]

39. 2-Hydroxymetronidazole Glucuronide diffusion extracellular to periplasm
   2-Hydroxymetronidazole Glucuronide [extracellular space] <-> 2-Hydroxymetronidazole Glucuronide [periplasm]

40. Glucuronate transport in via proton symport 2-Hydroxymetronidazole Glucuronide, periplasmatic
   2-Hydroxymetronidazole Glucuronide [periplasm] + H+ [periplasm] -> 2-Hydroxymetronidazole Glucuronide [cytosol] + H+ [cytosol]

41. beta-glucuronidase reaction product export 2-Hydroxymetronidazole, periplasmatic
   2-Hydroxymetronidazole [cytosol] -> 2-Hydroxymetronidazole [periplasm]

42. 2-Hydroxymetronidazole diffusion extracellular to periplasm
   2-Hydroxymetronidazole [extracellular space] <-> 2-Hydroxymetronidazole [periplasm]

43. L-dopa diffusion extracellular to periplasm
   L-dopa [extracellular space] <-> L-dopa [periplasm]

44. L-Dopa/Dopamine antiport, periplasmatic
   L-dopa [periplasm] + Dopamine [cytosol] <-> L-dopa [cytosol] + Dopamine [periplasm]

45. Dopamine diffusion extracellular to periplasm
   Dopamine [extracellular space] <-> Dopamine [periplasm]

46. 3-hydroxy S-ibuprofen-glucuronide diffusion extracellular to periplasm
   3-hydroxy S-ibuprofen-glucuronide [extracellular space] <-> 3-hydroxy S-ibuprofen-glucuronide [periplasm]

47. Glucuronate transport in via proton symport (in),3-hydroxy S-ibuprofen-glucuronide, periplasmatic
   3-hydroxy S-ibuprofen-glucuronide [periplasm] + H+ [periplasm] -> 3-hydroxy S-ibuprofen-glucuronide [cytosol] + H+ [cytosol]

48. beta-glucuronidase reaction product export,3-hydroxy S-ibuprofen, periplasmatic
   3-hydroxy S-ibuprofen [cytosol] -> 3-hydroxy S-ibuprofen [periplasm]

49. 3-hydroxy S-ibuprofen diffusion extracellular to periplasm
   3-hydroxy S-ibuprofen [extracellular space] <-> 3-hydroxy S-ibuprofen [periplasm]

50. beta-glucuronidase reaction product export 3-methoxy-acetaminophen, periplasmatic
   3-methoxy-acetaminophen [cytosol] -> 3-methoxy-acetaminophen [periplasm]

51. 3-methoxy-acetaminophen diffusion extracellular to periplasm
   3-methoxy-acetaminophen [extracellular space] <-> 3-methoxy-acetaminophen [periplasm]

52. 3-Hydroxy Carbamazepine Glucuronide diffusion extracellular to periplasm
   3-Hydroxy Carbamazepine Glucuronide [extracellular space] <-> 3-Hydroxy Carbamazepine Glucuronide [periplasm]

53. Glucuronate transport in via proton symport 3-Hydroxy Carbamazepine Glucuronide, periplasmatic
   3-Hydroxy Carbamazepine Glucuronide [periplasm] + H+ [periplasm] -> 3-Hydroxy Carbamazepine Glucuronide [cytosol] + H+ [cytosol]

54. beta-glucuronidase reaction product export 3-Hydroxycarbamazepine, periplasmatic
   3-Hydroxycarbamazepine [cytosol] -> 3-Hydroxycarbamazepine [periplasm]

55. 3-Hydroxycarbamazepine diffusion extracellular to periplasm
   3-Hydroxycarbamazepine [extracellular space] <-> 3-Hydroxycarbamazepine [periplasm]

56. 3-Hydroxydesloratadine Glucuronide diffusion extracellular to periplasm
   3-Hydroxydesloratadine Glucuronide [extracellular space] <-> 3-Hydroxydesloratadine Glucuronide [periplasm]

57. Glucuronate transport in via proton symport 3-Hydroxydesloratadine Glucuronide, periplasmatic
   3-Hydroxydesloratadine Glucuronide [periplasm] + H+ [periplasm] -> 3-Hydroxydesloratadine Glucuronide [cytosol] + H+ [cytosol]

58. beta-glucuronidase reaction product export 3-Hydroxydesloratadine, periplasmatic
   3-Hydroxydesloratadine [cytosol] -> 3-Hydroxydesloratadine [periplasm]

59. 3-Hydroxydesloratadine diffusion extracellular to periplasm
   3-Hydroxydesloratadine [extracellular space] <-> 3-Hydroxydesloratadine [periplasm]

60. 3-Hydroxy N-Desethylamiodarone Glucuronide (3-Hydroxy_MDEA_Glc) (M15) diffusion extracellular to periplasm
   3-Hydroxy N-Desethylamiodarone Glucuronide (3-Hydroxy_MDEA_Glc) (M15) [extracellular space] <-> 3-Hydroxy N-Desethylamiodarone Glucuronide (3-Hydroxy_MDEA_Glc) (M15) [periplasm]

61. Glucuronate transport in via proton symport 3-Hydroxy N-Desethylamiodarone Glucuronide (3-Hydroxy_MDEA_Glc) (M15), periplasmatic
   3-Hydroxy N-Desethylamiodarone Glucuronide (3-Hydroxy_MDEA_Glc) (M15) [periplasm] + H+ [periplasm] -> 3-Hydroxy N-Desethylamiodarone Glucuronide (3-Hydroxy_MDEA_Glc) (M15) [cytosol] + H+ [cytosol]

62. beta-glucuronidase reaction product export 3-Hydroxy N-Desethylamiodarone (3-Hydroxy_MDEA) (M8), periplasmatic
   3-Hydroxy N-Desethylamiodarone (3-Hydroxy_MDEA) (M8) [cytosol] -> 3-Hydroxy N-Desethylamiodarone (3-Hydroxy_MDEA) (M8) [periplasm]

63. 3-Hydroxy N-Desethylamiodarone (3-Hydroxy_MDEA) (M8) diffusion extracellular to periplasm
   3-Hydroxy N-Desethylamiodarone (3-Hydroxy_MDEA) (M8) [extracellular space] <-> 3-Hydroxy N-Desethylamiodarone (3-Hydroxy_MDEA) (M8) [periplasm]

64. 3-Hydroxymorphinan O-Glucuronide diffusion extracellular to periplasm
   3-Hydroxymorphinan O-Glucuronide [extracellular space] <-> 3-Hydroxymorphinan O-Glucuronide [periplasm]

65. Glucuronate transport in via proton symport 3-Hydroxymorphinan O-Glucuronide, periplasmatic
   3-Hydroxymorphinan O-Glucuronide [periplasm] + H+ [periplasm] -> 3-Hydroxymorphinan O-Glucuronide [cytosol] + H+ [cytosol]

66. beta-glucuronidase reaction product export 3-Hydroxymorphinan, periplasmatic
   3-Hydroxymorphinan [cytosol] -> 3-Hydroxymorphinan [periplasm]

67. 3-Hydroxymorphinan diffusion extracellular to periplasm
   3-Hydroxymorphinan [extracellular space] <-> 3-Hydroxymorphinan [periplasm]

68. 4-Aminobutanoate diffusion extracellular to periplasm
   4-Aminobutanoate [extracellular space] <-> 4-Aminobutanoate [periplasm]

69. 4-aminobutyrate reversible transport in via proton symport, irreversible, periplasmatic
   4-Aminobutanoate [periplasm] + H+ [periplasm] -> 4-Aminobutanoate [cytosol] + H+ [cytosol]

70. 4-aminobutyrate/glutamate antiport, periplasmatic
   4-Aminobutanoate [cytosol] + L-glutamate [periplasm] <-> 4-Aminobutanoate [periplasm] + L-glutamate [cytosol]

71. 4-Aminobenzoate diffusion extracellular to periplasm
   4-Aminobenzoate [extracellular space] <-> 4-Aminobenzoate [periplasm]

72. 4-aminobenzoic acid transport via proton symport, periplasmatic
   4-Aminobenzoate [periplasm] + H+ [periplasm] -> 4-Aminobenzoate [cytosol] + H+ [cytosol]

73. 4-Dehydroxytempol 1-O-Glucuronide diffusion extracellular to periplasm
   4-Dehydroxytempol 1-O-Glucuronide [extracellular space] <-> 4-Dehydroxytempol 1-O-Glucuronide [periplasm]

74. Glucuronate transport in via proton symport 4-Dehydroxytempol 1-O-Glucuronide, periplasmatic
   4-Dehydroxytempol 1-O-Glucuronide [periplasm] + H+ [periplasm] -> 4-Dehydroxytempol 1-O-Glucuronide [cytosol] + H+ [cytosol]

75. beta-glucuronidase reaction product export 4-Dehydroxytempol, periplasmatic
   4-Dehydroxytempol [cytosol] -> 4-Dehydroxytempol [periplasm]

76. 4-Dehydroxytempol diffusion extracellular to periplasm
   4-Dehydroxytempol [extracellular space] <-> 4-Dehydroxytempol [periplasm]

77. 4-OH-midazolam-glucuronide diffusion extracellular to periplasm
   4-OH-midazolam-glucuronide [extracellular space] <-> 4-OH-midazolam-glucuronide [periplasm]

78. Glucuronate transport in via proton symport 4-OH-midazolam-glucuronide, periplasmatic
   4-OH-midazolam-glucuronide [periplasm] + H+ [periplasm] -> 4-OH-midazolam-glucuronide [cytosol] + H+ [cytosol]

79. (4-hydroxyphenyl)acetaldehyde diffusion extracellular to periplasm
   (4-hydroxyphenyl)acetaldehyde [extracellular space] <-> (4-hydroxyphenyl)acetaldehyde [periplasm]

80. (4-hydroxyphenyl)acetaldehyde transport in via proton symport reversible, periplasmatic
   (4-hydroxyphenyl)acetaldehyde [periplasm] + H+ [periplasm] <-> (4-hydroxyphenyl)acetaldehyde [cytosol] + H+ [cytosol]

81. beta-glucuronidase reaction product export 4-OH-midazolam, periplasmatic
   4-OH-midazolam [cytosol] -> 4-OH-midazolam [periplasm]

82. 4-OH-midazolam diffusion extracellular to periplasm
   4-OH-midazolam [extracellular space] <-> 4-OH-midazolam [periplasm]

83. 4-Hydroxydiclofenac Glucuronide diffusion extracellular to periplasm
   4-Hydroxydiclofenac Glucuronide [extracellular space] <-> 4-Hydroxydiclofenac Glucuronide [periplasm]

84. Glucuronate transport in via proton symport 4-Hydroxydiclofenac Glucuronide, periplasmatic
   4-Hydroxydiclofenac Glucuronide [periplasm] + H+ [periplasm] -> 4-Hydroxydiclofenac Glucuronide [cytosol] + H+ [cytosol]

85. beta-glucuronidase reaction product export 4-Hydroxydiclofenac, periplasmatic
   4-Hydroxydiclofenac [cytosol] -> 4-Hydroxydiclofenac [periplasm]

86. 4-Hydroxydiclofenac diffusion extracellular to periplasm
   4-Hydroxydiclofenac [extracellular space] <-> 4-Hydroxydiclofenac [periplasm]

87. 4-Hydroxybenzyl Ketoprofen Glucuronide diffusion extracellular to periplasm
   4-Hydroxybenzyl Ketoprofen Glucuronide [extracellular space] <-> 4-Hydroxybenzyl Ketoprofen Glucuronide [periplasm]

88. Glucuronate transport in via proton symport 4-Hydroxybenzyl Ketoprofen Glucuronide, periplasmatic
   4-Hydroxybenzyl Ketoprofen Glucuronide [periplasm] + H+ [periplasm] -> 4-Hydroxybenzyl Ketoprofen Glucuronide [cytosol] + H+ [cytosol]

89. beta-glucuronidase reaction product export 4-Hydroxybenzyl Ketoprofen, periplasmatic
   4-Hydroxybenzyl Ketoprofen [cytosol] -> 4-Hydroxybenzyl Ketoprofen [periplasm]

90. 4-Hydroxybenzyl Ketoprofen diffusion extracellular to periplasm
   4-Hydroxybenzyl Ketoprofen [extracellular space] <-> 4-Hydroxybenzyl Ketoprofen [periplasm]

91. 4-Hydroxy Levamisole Glucuronide diffusion extracellular to periplasm
   4-Hydroxy Levamisole Glucuronide [extracellular space] <-> 4-Hydroxy Levamisole Glucuronide [periplasm]

92. Glucuronate transport in via proton symport 4-Hydroxy Levamisole Glucuronide, periplasmatic
   4-Hydroxy Levamisole Glucuronide [periplasm] + H+ [periplasm] -> 4-Hydroxy Levamisole Glucuronide [cytosol] + H+ [cytosol]

93. beta-glucuronidase reaction product export 4-Hydroxy Levamisole (M1), periplasmatic
   4-Hydroxy Levamisole (M1) [cytosol] -> 4-Hydroxy Levamisole (M1) [periplasm]

94. 4-Hydroxy Levamisole (M1) diffusion extracellular to periplasm
   4-Hydroxy Levamisole (M1) [extracellular space] <-> 4-Hydroxy Levamisole (M1) [periplasm]

95. 4-Hydroxymethamphetamine Glucuronide diffusion extracellular to periplasm
   4-Hydroxymethamphetamine Glucuronide [extracellular space] <-> 4-Hydroxymethamphetamine Glucuronide [periplasm]

96. Glucuronate transport in via proton symport 4-Hydroxymethamphetamine Glucuronide, periplasmatic
   4-Hydroxymethamphetamine Glucuronide [periplasm] + H+ [periplasm] -> 4-Hydroxymethamphetamine Glucuronide [cytosol] + H+ [cytosol]

97. beta-glucuronidase reaction product export 4-Hydroxymethamphetamine, periplasmatic
   4-Hydroxymethamphetamine [cytosol] -> 4-Hydroxymethamphetamine [periplasm]

98. 4-Hydroxymethamphetamine diffusion extracellular to periplasm
   4-Hydroxymethamphetamine [extracellular space] <-> 4-Hydroxymethamphetamine [periplasm]

99. 4-Hydroxypropranolol Glucuronide diffusion extracellular to periplasm
   4-Hydroxypropranolol Glucuronide [extracellular space] <-> 4-Hydroxypropranolol Glucuronide [periplasm]

100. Glucuronate transport in via proton symport 4-Hydroxypropranolol Glucuronide, periplasmatic
   4-Hydroxypropranolol Glucuronide [periplasm] + H+ [periplasm] -> 4-Hydroxypropranolol Glucuronide [cytosol] + H+ [cytosol]

101. beta-glucuronidase reaction product export 4-Hydroxypropanolol, periplasmatic
   4-Hydroxypropanolol [cytosol] -> 4-Hydroxypropanolol [periplasm]

102. 4-Hydroxypropanolol diffusion extracellular to periplasm
   4-Hydroxypropanolol [extracellular space] <-> 4-Hydroxypropanolol [periplasm]

103. 4-Hydroxy Triazolam Glucuronide diffusion extracellular to periplasm
   4-Hydroxy Triazolam Glucuronide [extracellular space] <-> 4-Hydroxy Triazolam Glucuronide [periplasm]

104. Glucuronate transport in via proton symport 4-Hydroxy Triazolam Glucuronide, periplasmatic
   4-Hydroxy Triazolam Glucuronide [periplasm] + H+ [periplasm] -> 4-Hydroxy Triazolam Glucuronide [cytosol] + H+ [cytosol]

105. beta-glucuronidase reaction product export 4-Hydroxytriazolam, periplasmatic
   4-Hydroxytriazolam [cytosol] -> 4-Hydroxytriazolam [periplasm]

106. 4-Hydroxytriazolam diffusion extracellular to periplasm
   4-Hydroxytriazolam [extracellular space] <-> 4-Hydroxytriazolam [periplasm]

107. 4-Hydroxyvoriconazole Glucuronide diffusion extracellular to periplasm
   4-Hydroxyvoriconazole Glucuronide [extracellular space] <-> 4-Hydroxyvoriconazole Glucuronide [periplasm]

108. Glucuronate transport in via proton symport 4-Hydroxyvoriconazole Glucuronide, periplasmatic
   4-Hydroxyvoriconazole Glucuronide [periplasm] + H+ [periplasm] -> 4-Hydroxyvoriconazole Glucuronide [cytosol] + H+ [cytosol]

109. beta-glucuronidase reaction product export 4-Hydroxyvoriconazole, periplasmatic
   4-Hydroxyvoriconazole [cytosol] -> 4-Hydroxyvoriconazole [periplasm]

110. 4-Hydroxyvoriconazole diffusion extracellular to periplasm
   4-Hydroxyvoriconazole [extracellular space] <-> 4-Hydroxyvoriconazole [periplasm]

111. 5-aminosalicylic acid (Mesalamine) diffusion extracellular to periplasm
   5-Aminosalicylic Acid (Mesalamine) [extracellular space] <-> 5-Aminosalicylic Acid (Mesalamine) [periplasm]

112. 5-aminosalicylic acid permease, periplasmatic
   5-Aminosalicylic Acid (Mesalamine) [periplasm] <-> 5-Aminosalicylic Acid (Mesalamine) [cytosol]

113. 5-Fluorouracil diffusion extracellular to periplasm
   5-Fluorouracil [extracellular space] <-> 5-Fluorouracil [periplasm]

114. 5-Fluorouracil transport via Faciliated Diffusion, periplasmatic
   5-Fluorouracil [periplasm] <-> 5-Fluorouracil [cytosol]

115. 5-Methyltetrahydrofolate diffusion extracellular to periplasm
   5-Methyltetrahydrofolate [extracellular space] <-> 5-Methyltetrahydrofolate [periplasm]

116. 5-hydroxy-fluvastatin-glucuronide diffusion extracellular to periplasm
   5-hydroxy-fluvastatin-glucuronide [extracellular space] <-> 5-hydroxy-fluvastatin-glucuronide [periplasm]

117. Glucuronate transport in via proton symport 5-hydroxy-fluvastatin-glucuronide, periplasmatic
   5-hydroxy-fluvastatin-glucuronide [periplasm] + H+ [periplasm] -> 5-hydroxy-fluvastatin-glucuronide [cytosol] + H+ [cytosol]

118. beta-glucuronidase reaction product export 5-hydroxy-fluvastatin, periplasmatic
   5-hydroxy-fluvastatin [cytosol] -> 5-hydroxy-fluvastatin [periplasm]

119. 5-hydroxy-fluvastatin diffusion extracellular to periplasm
   5-hydroxy-fluvastatin [extracellular space] <-> 5-hydroxy-fluvastatin [periplasm]

120. 5-Hydroxy-Sulfapyridine-O-Glucuronide diffusion extracellular to periplasm
   5-Hydroxy-Sulfapyridine-O-Glucuronide [extracellular space] <-> 5-Hydroxy-Sulfapyridine-O-Glucuronide [periplasm]

121. Glucuronate transport in via proton symport 5-Hydroxy-Sulfapyridine-O-Glucuronide, periplasmatic
   5-Hydroxy-Sulfapyridine-O-Glucuronide [periplasm] + H+ [periplasm] -> 5-Hydroxy-Sulfapyridine-O-Glucuronide [cytosol] + H+ [cytosol]

122. beta-glucuronidase reaction product export 5-Hydroxy-Sulfapyridine, periplasmatic
   5-Hydroxy-Sulfapyridine [cytosol] -> 5-Hydroxy-Sulfapyridine [periplasm]

123. 5-Hydroxy-Sulfapyridine diffusion extracellular to periplasm
   5-Hydroxy-Sulfapyridine [extracellular space] <-> 5-Hydroxy-Sulfapyridine [periplasm]

124. 6-beta-OH-gliclazide-glucuronide diffusion extracellular to periplasm
   6-beta-OH-gliclazide-glucuronide [extracellular space] <-> 6-beta-OH-gliclazide-glucuronide [periplasm]

125. Glucuronate transport in via proton symport 6-beta-OH-gliclazide-glucuronide, periplasmatic
   6-beta-OH-gliclazide-glucuronide [periplasm] + H+ [periplasm] -> 6-beta-OH-gliclazide-glucuronide [cytosol] + H+ [cytosol]

126. beta-glucuronidase reaction product export 6-beta-OH-gliclazide, periplasmatic
   6-beta-OH-gliclazide [cytosol] -> 6-beta-OH-gliclazide [periplasm]

127. 6-beta-OH-gliclazide diffusion extracellular to periplasm
   6-beta-OH-gliclazide [extracellular space] <-> 6-beta-OH-gliclazide [periplasm]

128. 6-hydroxy-fluvastatin-glucuronide diffusion extracellular to periplasm
   6-hydroxy-fluvastatin-glucuronide [extracellular space] <-> 6-hydroxy-fluvastatin-glucuronide [periplasm]

129. Glucuronate transport in via proton symport 6-hydroxy-fluvastatin-glucuronide, periplasmatic
   6-hydroxy-fluvastatin-glucuronide [periplasm] + H+ [periplasm] -> 6-hydroxy-fluvastatin-glucuronide [cytosol] + H+ [cytosol]

130. beta-glucuronidase reaction product export 6-hydroxy-fluvastatin, periplasmatic
   6-hydroxy-fluvastatin [cytosol] -> 6-hydroxy-fluvastatin [periplasm]

131. 6-hydroxy-fluvastatin diffusion extracellular to periplasm
   6-hydroxy-fluvastatin [extracellular space] <-> 6-hydroxy-fluvastatin [periplasm]

132. 7-Aminoclonazepam diffusion extracellular to periplasm
   7-Aminoclonazepam [extracellular space] <-> 7-Aminoclonazepam [periplasm]

133. 7-beta-OH-gliclazide-glucuronide diffusion extracellular to periplasm
   7-beta-OH-gliclazide-glucuronide [extracellular space] <-> 7-beta-OH-gliclazide-glucuronide [periplasm]

134. Glucuronate transport in via proton symport (in),7-beta-OH-gliclazide-glucuronide, periplasmatic
   7-beta-OH-gliclazide-glucuronide [periplasm] + H+ [periplasm] -> 7-beta-OH-gliclazide-glucuronide [cytosol] + H+ [cytosol]

135. beta-glucuronidase reaction product export,7-beta-OH-gliclazide, periplasmatic
   7-beta-OH-gliclazide [cytosol] -> 7-beta-OH-gliclazide [periplasm]

136. 7-beta-OH-gliclazide diffusion extracellular to periplasm
   7-beta-OH-gliclazide [extracellular space] <-> 7-beta-OH-gliclazide [periplasm]

137. 7-Dehydrochenodeoxycholate diffusion extracellular to periplasm
   7-Dehydrochenodeoxycholate [extracellular space] <-> 7-Dehydrochenodeoxycholate [periplasm]

138. 3alpha,12alpha-Dihydroxy-7-oxo-5beta-cholanate diffusion extracellular to periplasm
   3alpha,12alpha-Dihydroxy-7-oxo-5beta-cholanate [extracellular space] <-> 3alpha,12alpha-Dihydroxy-7-oxo-5beta-cholanate [periplasm]

139. Bile acid transport, 7-Dehydrocholate, periplasmatic
   3alpha,12alpha-Dihydroxy-7-oxo-5beta-cholanate [periplasm] + H+ [periplasm] <-> 3alpha,12alpha-Dihydroxy-7-oxo-5beta-cholanate [cytosol] + H+ [cytosol]

140. 7-hydroxy-Efavirenz Glucuronide diffusion extracellular to periplasm
   7-hydroxy-Efavirenz Glucuronide [extracellular space] <-> 7-hydroxy-Efavirenz Glucuronide [periplasm]

141. Glucuronate transport in via proton symport 7-hydroxy-Efavirenz Glucuronide, periplasmatic
   7-hydroxy-Efavirenz Glucuronide [periplasm] + H+ [periplasm] -> 7-hydroxy-Efavirenz Glucuronide [cytosol] + H+ [cytosol]

142. beta-glucuronidase reaction product export 7-hydroxy-Efavirenz, periplasmatic
   7-hydroxy-Efavirenz [cytosol] -> 7-hydroxy-Efavirenz [periplasm]

143. 7-hydroxy-Efavirenz diffusion extracellular to periplasm
   7-hydroxy-Efavirenz [extracellular space] <-> 7-hydroxy-Efavirenz [periplasm]

144. 8,14-Dihydroxyefavirenz Glucuronide diffusion extracellular to periplasm
   8,14-Dihydroxyefavirenz Glucuronide [extracellular space] <-> 8,14-Dihydroxyefavirenz Glucuronide [periplasm]

145. Glucuronate transport in via proton symport 8 14-Dihydroxyefavirenz Glucuronide, periplasmatic
   8,14-Dihydroxyefavirenz Glucuronide [periplasm] + H+ [periplasm] -> 8,14-Dihydroxyefavirenz Glucuronide [cytosol] + H+ [cytosol]

146. beta-glucuronidase reaction product export 8 14-Dihydroxyefavirenz, periplasmatic
   8,14-Dihydroxyefavirenz [cytosol] -> 8,14-Dihydroxyefavirenz [periplasm]

147. 8,14-Dihydroxyefavirenz diffusion extracellular to periplasm
   8,14-Dihydroxyefavirenz [extracellular space] <-> 8,14-Dihydroxyefavirenz [periplasm]

148. 8-hydroxy-Efavirenz Glucuronide diffusion extracellular to periplasm
   8-hydroxy-Efavirenz Glucuronide [extracellular space] <-> 8-hydroxy-Efavirenz Glucuronide [periplasm]

149. Glucuronate transport in via proton symport 8-hydroxy-Efavirenz Glucuronide, periplasmatic
   8-hydroxy-Efavirenz Glucuronide [periplasm] + H+ [periplasm] -> 8-hydroxy-Efavirenz Glucuronide [cytosol] + H+ [cytosol]

150. beta-glucuronidase reaction product export 8-hydroxy-Efavirenz, periplasmatic
   8-hydroxy-Efavirenz [cytosol] -> 8-hydroxy-Efavirenz [periplasm]

151. 8-hydroxy-Efavirenz diffusion extracellular to periplasm
   8-hydroxy-Efavirenz [extracellular space] <-> 8-hydroxy-Efavirenz [periplasm]

152. N-Acetyl-5-Aminosalicylic Acid permease, periplasmatic
   N-Acetyl-5-Aminosalicylic Acid [cytosol] <-> N-Acetyl-5-Aminosalicylic Acid [periplasm]

153. N-Acetyl-5-Aminosalicylic Acid diffusion extracellular to periplasm
   N-Acetyl-5-Aminosalicylic Acid [extracellular space] <-> N-Acetyl-5-Aminosalicylic Acid [periplasm]

154. acetoacetate diffusion extracellular to periplasm
   Acetoacetate [extracellular space] <-> Acetoacetate [periplasm]

155. Acetoacetate Transport via Proton Symport, periplasmatic
   Acetoacetate [periplasm] + H+ [periplasm] <-> Acetoacetate [cytosol] + H+ [cytosol]

156. acetaldehyde diffusion extracellular to periplasm
   Acetaldehyde [extracellular space] <-> Acetaldehyde [periplasm]

157. Acetaldehyde Reversible Transport, periplasmatic
   Acetaldehyde [periplasm] <-> Acetaldehyde [cytosol]

158. N-acetyl-D-glucosamine diffusion extracellular to periplasm
   N-acetyl-D-glucosamine [extracellular space] <-> N-acetyl-D-glucosamine [periplasm]

159. N-Acetyl-D-glucosamine transport via PEP:Pyr PTS, periplasmatic
   N-acetyl-D-glucosamine [periplasm] + Phosphoenolpyruvate [cytosol] -> N-acetyl-D-glucosamine 6-phosphate(2-) [cytosol] + Pyruvate [cytosol]

160. N-Acetylisoniazid permease, periplasmatic
   N-Acetylisoniazid [cytosol] <-> N-Acetylisoniazid [periplasm]

161. N-Acetylisoniazid diffusion extracellular to periplasm
   N-Acetylisoniazid [extracellular space] <-> N-Acetylisoniazid [periplasm]

162. Acetaminophen glucuronide diffusion extracellular to periplasm
   Acetaminophen glucuronide [extracellular space] <-> Acetaminophen glucuronide [periplasm]

163. Glucuronate transport in via proton symport Acetaminophen glucuronide, periplasmatic
   Acetaminophen glucuronide [periplasm] + H+ [periplasm] -> Acetaminophen glucuronide [cytosol] + H+ [cytosol]

164. Acetaminophen Glucuronide diffusion extracellular to periplasm
   Acetaminophen Glucuronide [extracellular space] <-> Acetaminophen Glucuronide [periplasm]

165. Glucuronate transport in via proton symport Acetaminophen Glucuronide, periplasmatic
   Acetaminophen Glucuronide [periplasm] + H+ [periplasm] -> Acetaminophen Glucuronide [cytosol] + H+ [cytosol]

166. beta-glucuronidase reaction product export Acetaminophen, periplasmatic
   acetaminophen/ paracetamol [cytosol] -> acetaminophen/ paracetamol [periplasm]

167. acetaminophen/ paracetamol diffusion extracellular to periplasm
   acetaminophen/ paracetamol [extracellular space] <-> acetaminophen/ paracetamol [periplasm]

168. Acetyl 4-Aminobenzoylglycine Glucuronide diffusion extracellular to periplasm
   Acetyl 4-Aminobenzoylglycine Glucuronide [extracellular space] <-> Acetyl 4-Aminobenzoylglycine Glucuronide [periplasm]

169. Glucuronate transport in via proton symport Acetyl 4-Aminobenzoylglycine Glucuronide, periplasmatic
   Acetyl 4-Aminobenzoylglycine Glucuronide [periplasm] + H+ [periplasm] -> Acetyl 4-Aminobenzoylglycine Glucuronide [cytosol] + H+ [cytosol]

170. beta-glucuronidase reaction product export Acetyl 4-Aminobenzoylglycine, periplasmatic
   Acetyl 4-Aminobenzoylglycine [cytosol] -> Acetyl 4-Aminobenzoylglycine [periplasm]

171. Acetyl 4-Aminobenzoylglycine diffusion extracellular to periplasm
   Acetyl 4-Aminobenzoylglycine [extracellular space] <-> Acetyl 4-Aminobenzoylglycine [periplasm]

172. acetate diffusion extracellular to periplasm
   Acetate [extracellular space] <-> Acetate [periplasm]

173. acetate transporter, periplasmatic
   Acetate [periplasm] <-> Acetate [cytosol]

174. Adenosine diffusion extracellular to periplasm
   Adenosine [extracellular space] <-> Adenosine [periplasm]

175. Adenosine Transport Cnt3, periplasmatic
   Adenosine [periplasm] + H+ [periplasm] <-> Adenosine [cytosol] + H+ [cytosol]

176. Adenosylcobalamin diffusion extracellular to periplasm
   Adenosylcobalamin [extracellular space] <-> Adenosylcobalamin [periplasm]

177. Adenosylcobalamin transport via ABC system, periplasmatic
   Adenosylcobalamin [periplasm] + ATP [cytosol] + H2O [cytosol] -> Adenosylcobalamin [cytosol] + ADP [cytosol] + H+ [cytosol] + phosphate [cytosol]

178. Release of B12 by SIMPle Diffusion, periplasmatic
   Adenosylcobalamin [cytosol] -> Adenosylcobalamin [periplasm]

179. 2-Oxoglutarate diffusion extracellular to periplasm
   2-Oxoglutarate [extracellular space] <-> 2-Oxoglutarate [periplasm]

180. 2-oxoglutarate reversible transport via symport, periplasmatic
   2-Oxoglutarate [periplasm] + H+ [periplasm] <-> 2-Oxoglutarate [cytosol] + H+ [cytosol]

181. L-alanyl-L-aspartate diffusion extracellular to periplasm
   L-alanyl-L-aspartate [extracellular space] <-> L-alanyl-L-aspartate [periplasm]

182. L-alanyl-L-aspartate transport via ABC system, periplasmatic
   L-alanyl-L-aspartate [periplasm] + ATP [cytosol] + H2O [cytosol] -> ADP [cytosol] + L-alanyl-L-aspartate [cytosol] + H+ [cytosol] + phosphate [cytosol]

183. L-alanyl-L-glutamine diffusion extracellular to periplasm
   L-alanyl-L-glutamine [extracellular space] <-> L-alanyl-L-glutamine [periplasm]

184. L-alanyl-L-glutamine transport via ABC system, periplasmatic
   L-alanyl-L-glutamine [periplasm] + ATP [cytosol] + H2O [cytosol] -> ADP [cytosol] + L-alanyl-L-glutamine [cytosol] + H+ [cytosol] + phosphate [cytosol]

185. L-alanyl-L-glutamate diffusion extracellular to periplasm
   L-alanyl-L-glutamate [extracellular space] <-> L-alanyl-L-glutamate [periplasm]

186. L-alanyl-L-glutamate transport via ABC system, periplasmatic
   L-alanyl-L-glutamate [periplasm] + ATP [cytosol] + H2O [cytosol] -> ADP [cytosol] + L-alanyl-L-glutamate [cytosol] + H+ [cytosol] + phosphate [cytosol]

187. L-alanylglycine diffusion extracellular to periplasm
   L-alanylglycine [extracellular space] <-> L-alanylglycine [periplasm]

188. L-alanylglycine transport via ABC system, periplasmatic
   L-alanylglycine [periplasm] + ATP [cytosol] + H2O [cytosol] -> ADP [cytosol] + L-alanylglycine [cytosol] + H+ [cytosol] + phosphate [cytosol]

189. L-alanyl-L-histidine diffusion extracellular to periplasm
   L-alanyl-L-histidine [extracellular space] <-> L-alanyl-L-histidine [periplasm]

190. L-alanyl-L-histidine transport via ABC system, periplasmatic
   L-alanyl-L-histidine [periplasm] + ATP [cytosol] + H2O [cytosol] -> ADP [cytosol] + L-alanyl-L-histidine [cytosol] + H+ [cytosol] + phosphate [cytosol]

191. L-alanyl-L-leucine diffusion extracellular to periplasm
   L-alanyl-L-leucine [extracellular space] <-> L-alanyl-L-leucine [periplasm]

192. L-alanyl-L-leucine transport via ABC system, periplasmatic
   L-alanyl-L-leucine [periplasm] + ATP [cytosol] + H2O [cytosol] -> ADP [cytosol] + L-alanyl-L-leucine [cytosol] + H+ [cytosol] + phosphate [cytosol]

193. L-alanyl-L-threonine diffusion extracellular to periplasm
   L-alanyl-L-threonine [extracellular space] <-> L-alanyl-L-threonine [periplasm]

194. L-alanyl-L-threonine transport via ABC system, periplasmatic
   L-alanyl-L-threonine [periplasm] + ATP [cytosol] + H2O [cytosol] -> ADP [cytosol] + L-alanyl-L-threonine [cytosol] + H+ [cytosol] + phosphate [cytosol]

195. D-alanine diffusion extracellular to periplasm
   D-alanine [extracellular space] <-> D-alanine [periplasm]

196. D-Alanine Transport via Proton Symport, periplasmatic
   D-alanine [periplasm] + H+ [periplasm] <-> D-alanine [cytosol] + H+ [cytosol]

197. L-alanine diffusion extracellular to periplasm
   L-alanine [extracellular space] <-> L-alanine [periplasm]

198. Transport of Alanine via Pat4, periplasmatic
   L-alanine [periplasm] <-> L-alanine [cytosol]

199. L-alanine transport in via proton symport, periplasmatic
   L-alanine [periplasm] + H+ [periplasm] -> L-alanine [cytosol] + H+ [cytosol]

200. Allantoin diffusion extracellular to periplasm
   Allantoin [extracellular space] <-> Allantoin [periplasm]

201. Allatoin transport in via proton symport, periplasmatic
   Allantoin [periplasm] + H+ [periplasm] <-> Allantoin [cytosol] + H+ [cytosol]

202. 4-Hydroxyalprazolam Glucuronide diffusion extracellular to periplasm
   4-Hydroxyalprazolam Glucuronide [extracellular space] <-> 4-Hydroxyalprazolam Glucuronide [periplasm]

203. Glucuronate transport in via proton symport 4-Hydroxyalprazolam Glucuronide, periplasmatic
   4-Hydroxyalprazolam Glucuronide [periplasm] + H+ [periplasm] -> 4-Hydroxyalprazolam Glucuronide [cytosol] + H+ [cytosol]

204. beta-glucuronidase reaction product export 4-Hydroxyalprazolam, periplasmatic
   4-Hydroxyalprazolam [cytosol] -> 4-Hydroxyalprazolam [periplasm]

205. 4-Hydroxyalprazolam diffusion extracellular to periplasm
   4-Hydroxyalprazolam [extracellular space] <-> 4-Hydroxyalprazolam [periplasm]

206. Alpha-Hydroxyalprazolam Glucuronide diffusion extracellular to periplasm
   Alpha-Hydroxyalprazolam Glucuronide [extracellular space] <-> Alpha-Hydroxyalprazolam Glucuronide [periplasm]

207. Glucuronate transport in via proton symport Alpha-Hydroxyalprazolam Glucuronide, periplasmatic
   Alpha-Hydroxyalprazolam Glucuronide [periplasm] + H+ [periplasm] -> Alpha-Hydroxyalprazolam Glucuronide [cytosol] + H+ [cytosol]

208. beta-glucuronidase reaction product export Alpha-Hydroxyalprazolam, periplasmatic
   Alpha-Hydroxyalprazolam [cytosol] -> Alpha-Hydroxyalprazolam [periplasm]

209. Alpha-Hydroxyalprazolam diffusion extracellular to periplasm
   Alpha-Hydroxyalprazolam [extracellular space] <-> Alpha-Hydroxyalprazolam [periplasm]

210. Desmethylalfentanil Glucuronide (AM14 Glucuronide) diffusion extracellular to periplasm
   Desmethylalfentanil Glucuronide (AM14 Glucuronide) [extracellular space] <-> Desmethylalfentanil Glucuronide (AM14 Glucuronide) [periplasm]

211. Glucuronate transport in via proton symport Desmethylalfentanil Glucuronide (AM14 Glucuronide), periplasmatic
   Desmethylalfentanil Glucuronide (AM14 Glucuronide) [periplasm] + H+ [periplasm] -> Desmethylalfentanil Glucuronide (AM14 Glucuronide) [cytosol] + H+ [cytosol]

212. beta-glucuronidase reaction product export Desmethylalfentanil (AM14), periplasmatic
   Desmethylalfentanil (AM14) [cytosol] -> Desmethylalfentanil (AM14) [periplasm]

213. Desmethylalfentanil (AM14) diffusion extracellular to periplasm
   Desmethylalfentanil (AM14) [extracellular space] <-> Desmethylalfentanil (AM14) [periplasm]

214. beta-glucuronidase reaction product export AM1c (cyclosporine), periplasmatic
   AM1c (cyclosporine) [cytosol] -> AM1c (cyclosporine) [periplasm]

215. AM1c (cyclosporine) diffusion extracellular to periplasm
   AM1c (cyclosporine) [extracellular space] <-> AM1c (cyclosporine) [periplasm]

216. AM1c-glucuronide (cyclosporine) diffusion extracellular to periplasm
   AM1c-glucuronide (cyclosporine) [extracellular space] <-> AM1c-glucuronide (cyclosporine) [periplasm]